# Degradation of flavonoids - Arthrobacter sp. YC-RL1
KEGG pathway ary00946
Organism: Arthrobacter sp. YC-RL1 (Prokaryotes > Bacteria > Actinomycetota > Arthrobacter)
Derived from the reference map by orthology, which does not show that the pathway is active here.
Class: Metabolism > Biosynthesis of other secondary metabolites

Flavonoids are polyphenolic compounds with the C6-C3-C6 skeleton structure. Natural flavonoids, including their O-glycoside and C-glycoside forms, are synthesized as plant secondary metabolites and thus ubiquitously found in foods of plant origin. Because of the potential health benefits of dietary flavonoids, there has been much interest in characterizing the involvement of gut microbiome and identifying key metabolites and their interactions. For example, equol metabolized from soy products is known to have estrogenic activity.

Reactions
  Daidzin => Daidzein. Daidzin + H2O <=> Daidzein + beta-D-Glucose (R13051, EC 3.2.1.21). Catalysed by beta-glucosidase: ATC04_15790.
  Genistin => Genistein. Genistin + H2O <=> Genistein + beta-D-Glucose (R13052, EC 3.2.1.21). Catalysed by beta-glucosidase: ATC04_15790.
  Isoquercitrin => Quercetin. Isoquercitrin + H2O <=> Quercetin + beta-D-Glucose (R13065, EC 3.2.1.21). Catalysed by beta-glucosidase: ATC04_15790.
  Naringenin 7-O-beta-D-glucoside => Naringenin. Naringenin 7-O-beta-D-glucoside + H2O <=> Naringenin + beta-D-Glucose (R13081, EC 3.2.1.21). Catalysed by beta-glucosidase: ATC04_15790.
